A KEGG organism pathway
Organism: Salmonella enterica subsp. enterica serovar Typhimurium D23580 (Prokaryotes > Bacteria > Enterobacteria > Salmonella)
The steps and any description are KEGG's general ones. This genome's genes are matched to them by orthology.
Only part of this genome's gene assignments is listed here.

## Reaction sequence 1
Step 1: Phosphoenolpyruvate + CO2 => Oxaloacetate. Orthophosphate + Oxaloacetate <=> H2O + Phosphoenolpyruvate + CO2 (R00345, EC 4.1.1.31). Catalysed by phosphoenolpyruvate carboxylase: STMMW_40841.
Step 2: Oxaloacetate => (S)-Malate. (S)-Malate + NAD+ <=> Oxaloacetate + NADH + H+ (R00342, EC 1.1.1.37). Catalysed by malate dehydrogenase: STMMW_33571.

## Reaction sequence 2 (genes listed for only part of it)
Step 1: CO2 + D-Ribulose 1,5-bisphosphate => 3-Phospho-D-glycerate. Reaction R00024.
Step 2: 3-Phospho-D-glycerate => 3-Phospho-D-glyceroyl phosphate. ATP + 3-Phospho-D-glycerate <=> ADP + 3-Phospho-D-glyceroyl phosphate (R01512, EC 2.7.2.3). Catalysed by phosphoglycerate kinase: STMMW_30301.
Step 3: 3-Phospho-D-glyceroyl phosphate => D-Glyceraldehyde 3-phosphate. D-Glyceraldehyde 3-phosphate + Orthophosphate + NAD+ <=> 3-Phospho-D-glyceroyl phosphate + NADH + H+ (R01061, EC 1.2.1.12). Catalysed by glyceraldehyde 3-phosphate dehydrogenase (phosphorylating): STMMW_12971.
Step 4: D-Glyceraldehyde 3-phosphate <=> Glycerone phosphate (R01015, EC 5.3.1.1). Catalysed by triosephosphate isomerase (TIM): STMMW_40461.
Step 5: D-Glyceraldehyde 3-phosphate + Glycerone phosphate => D-Fructose 1,6-bisphosphate. D-Fructose 1,6-bisphosphate <=> Glycerone phosphate + D-Glyceraldehyde 3-phosphate (R01068, EC 4.1.2.13). Catalysed by fructose-bisphosphate aldolase, class II: STMMW_30291; fructose-bisphosphate aldolase, class I: STMMW_21721.
Step 6: D-Fructose 1,6-bisphosphate => D-Fructose 6-phosphate. D-Fructose 1,6-bisphosphate + H2O <=> D-Fructose 6-phosphate + Orthophosphate (R00762, EC 3.1.3.11). Catalysed by fructose-1,6-bisphosphatase II: STMMW_40501; fructose-1,6-bisphosphatase I: STMMW_43591.
Step 7: D-Fructose 6-phosphate + D-Glyceraldehyde 3-phosphate <=> D-Erythrose 4-phosphate + D-Xylulose 5-phosphate (R01067, EC 2.2.1.1). Catalysed by transketolase: STMMW_23621, STMMW_23631, STMMW_24931, STMMW_30371.
Step 8: D-Erythrose 4-phosphate + Glycerone phosphate => Sedoheptulose 1,7-bisphosphate. Sedoheptulose 1,7-bisphosphate <=> Glycerone phosphate + D-Erythrose 4-phosphate (R01829, EC 4.1.2.13). Catalysed by fructose-bisphosphate aldolase, class II: STMMW_30291; fructose-bisphosphate aldolase, class I: STMMW_21721.
Step 9: From the product of step 7: D-Erythrose 4-phosphate + D-Fructose 6-phosphate => Sedoheptulose 7-phosphate + D-Glyceraldehyde 3-phosphate. Sedoheptulose 7-phosphate + D-Glyceraldehyde 3-phosphate <=> D-Erythrose 4-phosphate + D-Fructose 6-phosphate (R08575, EC 2.2.1.2). Catalysed by transaldolase: STMMW_00061, STMMW_24921.
Step 10: From the product of step 8: Sedoheptulose 1,7-bisphosphate => Sedoheptulose 7-phosphate. Reaction R01845.
Step 11: Sedoheptulose 7-phosphate + D-Glyceraldehyde 3-phosphate <=> D-Ribose 5-phosphate + D-Xylulose 5-phosphate (R01641, EC 2.2.1.1). Catalysed by transketolase: STMMW_23621, STMMW_23631, STMMW_24931, STMMW_30371.
Step 12: D-Ribose 5-phosphate <=> D-Ribulose 5-phosphate (R01056, EC 5.3.1.6). Catalysed by ribose 5-phosphate isomerase A: STMMW_30231.
Step 13: From the product of step 11: D-Xylulose 5-phosphate => D-Ribulose 5-phosphate. D-Ribulose 5-phosphate <=> D-Xylulose 5-phosphate (R01529, EC 5.1.3.1). Catalysed by ribulose-phosphate 3-epimerase: STMMW_34731, STMMW_40451.
Step 14: D-Ribulose 5-phosphate => D-Ribulose 1,5-bisphosphate. ATP + D-Ribulose 5-phosphate <=> ADP + D-Ribulose 1,5-bisphosphate (R01523, EC 2.7.1.19). Catalysed by phosphoribulokinase: STMMW_34551.

## Further reactions
* Oxaloacetate => Phosphoenolpyruvate. ATP + Oxaloacetate <=> ADP + Phosphoenolpyruvate + CO2 (R00341, EC 4.1.1.49). Catalysed by phosphoenolpyruvate carboxykinase (ATP): STMMW_34901.
* (S)-Malate <=> Pyruvate + CO2. (S)-Malate + NADP+ <=> Pyruvate + CO2 + NADPH + H+ (R00216, EC 1.1.1.40). Catalysed by malate dehydrogenase (oxaloacetate-decarboxylating)(NADP+): STMMW_24911.

The pathway described above: Carbon fixation in photosynthetic organisms - Salmonella enterica subsp. enterica serovar Typhimurium D23580
KEGG pathway sev00710
Class: Metabolism > Energy metabolism

## Modules complete in this genome
* CAM (Crassulacean acid metabolism), dark (M00168)
